Pentose and glucuronate interconversions in Pseudomonas monteilii NBRC 103158
Subsystem of AGORA2 Pseudomonas monteilii NBRC 103158, a genome-scale metabolic model of Pseudomonas monteilii NBRC 103158, version 2.01. It holds 10 reactions and 16 genes.
Reactions are grouped by the subsystem they have in other AGORA2 strains.

1. 2,5-dioxopentanoate:NADP+ 5-oxidoreductase, EC 1.2.1.3, 1.2.1.26
   2,5-Dioxopentanoate + Water + Nicotinamide adenine dinucleotide phosphate ⇌ 2-Oxoglutarate + 2 proton + Nicotinamide adenine dinucleotide phosphate - reduced  (cytoplasm)
   Genes: g.242449.CDS.933 or g.242449.CDS.1755 or g.242449.CDS.5626 or g.242449.CDS.3493

2. arabinose-5-phosphate isomerase, EC 5.3.1.13
   D-ribulose 5-phosphate(2-) ⇌ D-Arabinose 5-phosphate  (cytoplasm)
   Genes: g.242449.CDS.1962

3. L-arabinose isomerase, EC 5.3.1.4
   L-arabinose ⇌ L-Ribulose  (cytoplasm)
   Genes: g.242449.CDS.2544 or g.242449.CDS.296 or g.242449.CDS.872

4. D ribose aldose ketose isomerase
   D-ribose ⇌ D-ribulose  (cytoplasm)
   Genes: g.242449.CDS.3098

5. ATP:D-ribulose-5-phosphate 1-phosphotransferase, EC 2.7.1.19
   ATP + D-ribulose 5-phosphate(2-) ⇌ ADP + proton + D-Ribulose 1,5-bisphosphate  (cytoplasm)
   Genes: g.242449.CDS.1171

6. L-ribulose-5-phosphate 3-epimerase
   L-Ribulose 5-phosphate ⇌ L-Xylulose 5-phosphate  (cytoplasm)
   Genes: g.242449.CDS.3631 or g.242449.CDS.1410 or g.242449.CDS.2083

7. L-ribulose-phosphate 4-epimerase, EC 5.1.3.4
   L-Ribulose 5-phosphate ⇌ D-xylulose 5-phosphate(2-)  (cytoplasm)

8. Rhamnulose-1-phosphate aldolase (xylulose-1-phosphate), EC 4.1.2.19
   L-Xylulose 1-phosphate → Dihydroxyacetone phosphate + glycolaldehyde  (cytoplasm)
   Genes: g.242449.CDS.1830

9. UDPglucoseNAD+ oxidoreductase, EC 1.1.1.22
   Water + 2 Nicotinamide adenine dinucleotide + UDPglucose ⇌ 3 proton + 2 Nicotinamide adenine dinucleotide - reduced + UDP-D-glucuronate  (cytoplasm)
   Genes: g.242449.CDS.1305

10. xylose isomerase, EC 5.3.1.5
   aldehydo-D-xylose ⇌ D-xylulose  (cytoplasm)
   Genes: g.242449.CDS.4219

Genes: g.242449.CDS.933, g.242449.CDS.1755, g.242449.CDS.5626, g.242449.CDS.3493, g.242449.CDS.1962, g.242449.CDS.2544, g.242449.CDS.296, g.242449.CDS.872, g.242449.CDS.3098, g.242449.CDS.1171, g.242449.CDS.3631, g.242449.CDS.1410, g.242449.CDS.2083, g.242449.CDS.1830, g.242449.CDS.1305, g.242449.CDS.4219